One subsystem of AGORA2 Enterococcus faecium E1613, a genome-scale metabolic model of Enterococcus faecium E1613, version 2.01: 7 reactions and 2 genes.

- H2O + Melibiose → D-Galactose + D-glucose in the cytosol. a-galactosidase (melibiose) (EC 3.2.1.22), encoded by OII_RS11680. MetaNetX MNXR93706.
- H2O + Stachyose ⇌ D-Galactose + Raffinose in the cytosol. a-galactosidase (stachyose) (EC 3.2.1.22), encoded by OII_RS11680. MetaNetX MNXR35877.
- H2O + Raffinose → D-Galactose + Sucrose in the cytosol. Raffinose galactohydrolase (EC 3.2.1.22), encoded by OII_RS11680. MetaNetX MNXR32322.
- H2O + Sucrose → D-Fructose + D-glucose in the cytosol. sucrose hydrolyzing enzyme (EC 3.2.1.26), encoded by OII_RS16700. MetaNetX MNXR93687.
- 2 H2O + Kestose (2 fru, 1 glc inulin-type fructo-oligosaccharide) → 2 D-Fructose + D-glucose in the extracellular space. Beta-2-1 fructan degradation, extracellular (EC 3.2.1.65), no gene assigned.
- 4 H2O + Kestopentaose (4 fru, 1 glc inulin-type fructo-oligosaccharide) → 4 D-Fructose + D-glucose in the extracellular space. Beta-2-1 fructan degradation, extracellular (EC 3.2.1.65), no gene assigned.
- 3 H2O + Kestotetraose (3 fru, 1 glc inulin-type fructo-oligosaccharide) → 3 D-Fructose + D-glucose in the extracellular space. Beta-2-1 fructan degradation, extracellular (EC 3.2.1.65), no gene assigned.

Genes: OII_RS11680, OII_RS16700

Subsystem: Plant polysaccharide degradation